Transport in an organism or community that the file does not name (part 1 of 2)
Subsystem of SRR9220351.asm1 (Gibbons-Lab/2021_microbiome_course_data), a genome-scale metabolic model of an organism or community that the file does not name. It holds 210 reactions and 199 genes.
The model file names no subsystems; reactions are grouped by the subsystem or pathway that their identifiers have in BiGG, VMH, KEGG or MetaCyc, so a group may be only a fragment of its pathway.

1. 2 hydroxy 3 methylbutanoate transport (2H3MBt)
   2 hydroxy 3 methyl butanoate [cytosol] + H+ [cytosol] -> 2 hydroxy 3 methyl butanoate [extracellular space] + H+ [extracellular space]

2. 2 hydroxy 3 methylpentanoate transport (2H3MPt)
   2 hydroxy 3 methyl pentanoate [cytosol] + H+ [cytosol] -> 2 hydroxy 3 methyl pentanoate [extracellular space] + H+ [extracellular space]

3. 2  hydroxymethyl phenol transport inout via proton symport (2HXMPt6)
   2 Hydroxymethyl phenol [extracellular space] + H+ [extracellular space] <-> 2 Hydroxymethyl phenol [cytosol] + H+ [cytosol]
   MetaNetX MNXR94804

4. 2 Phosphoglycolate transport inout via proton symport (2PGLYCt6)
   2-Phosphoglycolate [extracellular space] + H+ [extracellular space] <-> 2-Phosphoglycolate [cytosol] + H+ [cytosol]
   MetaNetX MNXR94822

5. 3 methylbutanoic acid transport H symport (3MBAt6)
   3 methylbutanoic acid [cytosol] + H+ [cytosol] <-> 3 methylbutanoic acid [extracellular space] + H+ [extracellular space]

6. MNXR68734 (4HBAt)
   4-Hydroxy-benzyl alcohol [extracellular space] <-> 4-Hydroxy-benzyl alcohol [cytosol]

7. Trans-4-Hydroxy-L-proline transport (transport mechanism unknown - evidence from biolog data) (4HPRO_LT_Et)
   Trans 4 Hydroxy L proline [extracellular space] <-> Trans 4 Hydroxy L proline [cytosol]

8. Acetoacetate transport (transport mechanism unknown - evidence from biolog data) (ACAC_Et)
   Acetoacetate [extracellular space] <-> Acetoacetate [cytosol]

9. N-Acetyl-D-glucosamine transport via PEP:Pyr PTS (ACGApts)
   N-Acetyl-D-glucosamine [extracellular space] + Phosphoenolpyruvate [cytosol] -> N-Acetyl-D-glucosamine 6-phosphate [cytosol] + Pyruvate [cytosol]
   Genes: k141_29_14 or (k141_105_53 and k141_105_54) or (k141_105_53 and k141_105_54 and k141_22_5) or (k141_105_53 and k141_105_54 and k141_22_5 and k141_48_16)
   MetaNetX MNXR95253

10. Galactose transport via PTS (GALpts)
   D-Galactose [extracellular space] + Phosphoenolpyruvate [cytosol] <-> D-Galactose 6-phosphate [cytosol] + Pyruvate [cytosol]
   Genes: k141_105_53 and k141_105_54 and k141_106_18

11. Lactose transport via PEP:Pyr PTS (LACpts)
   Lactose [extracellular space] + Phosphoenolpyruvate [cytosol] <-> Lactose-6-phosphate [cytosol] + Pyruvate [cytosol]
   Genes: k141_106_18
   MetaNetX MNXR101001

12. Adenosine transport in via proton symport (ADNt2)
   Adenosine [extracellular space] + H+ [extracellular space] -> Adenosine [cytosol] + H+ [cytosol]
   Genes: k141_140_32
   Rhea 29987, 29988; MetaNetX MNXR95461

13. Dipeptide transport via ABC system ala-gln (ALAGLNtr)
   Ala-Gln [extracellular space] + ATP [cytosol] + H2O [cytosol] -> ADP [cytosol] + Ala-Gln [cytosol] + H+ [cytosol] + Phosphate [cytosol]
   Genes: k141_53_25

14. Dipeptide transport via ABC system ala-gly (ALAGLYtr)
   L-alanylglycine [extracellular space] + ATP [cytosol] + H2O [cytosol] -> ADP [cytosol] + L-alanylglycine [cytosol] + H+ [cytosol] + Phosphate [cytosol]
   Genes: k141_53_25

15. Dipeptide transport via ABC system ala-his (ALAHIStr)
   Ala-His [extracellular space] + ATP [cytosol] + H2O [cytosol] -> ADP [cytosol] + Ala-His [cytosol] + H+ [cytosol] + Phosphate [cytosol]
   Genes: k141_53_25

16. Dipeptide transport via ABC system ala-leu (ALALEUt)
   Ala-Leu [extracellular space] + ATP [cytosol] + H2O [cytosol] -> ADP [cytosol] + Ala-Leu [cytosol] + H+ [cytosol] + Phosphate [cytosol]
   Genes: k141_53_25

17. Dipeptide transport via ABC system ala-thr (ALATHRtr)
   Ala-L-Thr-L [extracellular space] + ATP [cytosol] + H2O [cytosol] -> ADP [cytosol] + Ala-L-Thr-L [cytosol] + H+ [cytosol] + Phosphate [cytosol]
   Genes: k141_53_25

18. L-alanine transport via ABC system (ALAabc)
   L-Alanine [extracellular space] + ATP [cytosol] + H2O [cytosol] -> ADP [cytosol] + L-Alanine [cytosol] + H+ [cytosol] + Phosphate [cytosol]
   Genes: k141_0_13 or k141_0_14 or k141_105_34 or k141_207_23 or k141_207_24 or (k141_108_4 and k141_108_5 and k141_108_6 and k141_108_7)
   MetaNetX MNXR95703

19. Arbutin transport via PEPPyr PTS (ARBTpts)
   Arbutin [extracellular space] + Phosphoenolpyruvate [cytosol] -> Arbutin 6-phosphate [cytosol] + Pyruvate [cytosol]
   Genes: (k141_105_53 and k141_105_54) or (k141_105_53 and k141_52_54) or (k141_105_53 and k141_105_54 and k141_29_14)
   Rhea 34943, 34944; MetaNetX MNXR95932

20. L-arabinose transport via ABC system (ARBabc), EC 3.6.3.17
   L-Arabinose [extracellular space] + ATP [cytosol] + H2O [cytosol] -> ADP [cytosol] + L-Arabinose [cytosol] + H+ [cytosol] + Phosphate [cytosol]
   Genes: k141_108_25 and k141_38_39
   MetaNetX MNXR95935

21. L-arabinose transport via proton symport (ARBt2r)
   L-Arabinose [extracellular space] + H+ [extracellular space] -> L-Arabinose [cytosol] + H+ [cytosol]
   Genes: k141_11_54 or k141_142_24
   MetaNetX MNXR95936

22. Arginineornithine antiporter (ARGORNt3)
   L-Arginine [extracellular space] + L Ornithine [cytosol] <-> L-Arginine [cytosol] + L Ornithine [extracellular space]
   Genes: k141_29_57

23. L-ascorbate transport via PEP:Pyr PTS (ASCBpts)
   L-Ascorbate [extracellular space] + Phosphoenolpyruvate [cytosol] -> L-ascorbate-6-phosphate [cytosol] + Pyruvate [cytosol]
   Genes: k141_105_53 and k141_105_54 and k141_149_2

24. L-aspartate transport via ABC system (ASPabc), EC 3.6.3.21
   L-Aspartate [extracellular space] + ATP [cytosol] + H2O [cytosol] -> ADP [cytosol] + L-Aspartate [cytosol] + H+ [cytosol] + Phosphate [cytosol]
   Genes: k141_0_13 or k141_0_14 or k141_105_34 or k141_207_23 or k141_207_24 or (k141_0_13 and k141_0_14) or (k141_53_15 and k141_53_16 and k141_53_18)
   Rhea 29039, 29040; MetaNetX MNXR96103

25. L aspartate reversible transport via proton symport (ASPt2r)
   L-Aspartate [extracellular space] + H+ [extracellular space] -> L-Aspartate [cytosol] + H+ [cytosol]
   Genes: k141_174_6
   MetaNetX MNXR96106

26. Beta Alanine transport in via proton symport (BALAt2r)
   Beta-Alanine [extracellular space] + H+ [extracellular space] -> Beta-Alanine [cytosol] + H+ [cytosol]
   Genes: k141_29_46
   Rhea 29459, 29460; MetaNetX MNXR96212

27. Biotin ABC transporter (BTNt)
   ATP [cytosol] + Biotin [extracellular space] + H2O [cytosol] -> ADP [cytosol] + Biotin [cytosol] + H+ [cytosol] + Phosphate [cytosol]
   Genes: k141_179_30 and k141_179_31 and k141_179_32

28. Cadmium transport out via ABC system (CD2abc1), EC 3.6.3.3, 3.6.3.46
   ATP [cytosol] + Cadmium [cytosol] + H2O [cytosol] -> ADP [cytosol] + Cadmium [extracellular space] + H+ [cytosol] + Phosphate [cytosol]
   Genes: k141_194_2 or k141_200_27 or k141_9_25
   Rhea 12132, 12133; MetaNetX MNXR96495

29. Cellobiose transport via ATP transporter (CELLBabc)
   ATP [cytosol] + Cellobiose [extracellular space] + H2O [cytosol] -> ADP [cytosol] + Cellobiose [cytosol] + H+ [cytosol] + Phosphate [cytosol]
   Genes: k141_171_34
   MetaNetX MNXR96587

30. Choline sulfate transport in via ABC system (CHOLSabc_1)
   ATP [cytosol] + Choline sulfate [extracellular space] + H2O [cytosol] -> ADP [cytosol] + Choline sulfate [cytosol] + H+ [cytosol] + Phosphate [cytosol]
   Genes: k141_99_1 and k141_99_2 and k141_99_3 and k141_99_4
   MetaNetX MNXR96706

31. COAt
   CoA [extracellular space] <-> CoA [cytosol]
   MetaNetX MNXR96815

32. L-carnitine transport via ABC system (CRNabc)
   ATP [cytosol] + L-Carnitine [extracellular space] + H2O [cytosol] -> ADP [cytosol] + L-Carnitine [cytosol] + H+ [cytosol] + Phosphate [cytosol]
   Genes: (k141_31_57 and k141_99_4) or (k141_99_1 and k141_99_2 and k141_99_3 and k141_99_4)
   Rhea 38719, 38720; MetaNetX MNXR96905

33. L-cysteine transport via ABC system (CYSabc), EC 3.6.3.21
   ATP [cytosol] + L-Cysteine [extracellular space] + H2O [cytosol] -> ADP [cytosol] + L-Cysteine [cytosol] + H+ [cytosol] + Phosphate [cytosol]
   Genes: k141_0_13 or k141_0_14 or k141_105_34 or k141_207_23 or k141_207_24 or (k141_0_14 and k141_105_35 and k141_207_25)
   Rhea 29783, 29784; MetaNetX MNXR97025

34. Cytidine transport in via proton symport (CYTDt2)
   Cytidine [extracellular space] + H+ [extracellular space] -> Cytidine [cytosol] + H+ [cytosol]
   Genes: k141_140_32
   Rhea 29983, 29984; MetaNetX MNXR97044

35. Major Facilitator(MFS) TCDB:2.A.1.14.6 (Clt)
   Chloride [extracellular space] <-> Chloride [cytosol]
   Genes: k141_155_18
   Rhea 29823, 29824; MetaNetX MNXR96797

36. D-alanine transport via proton symport (DALAt2r)
   D-Alanine [extracellular space] + H+ [extracellular space] -> D-Alanine [cytosol] + H+ [cytosol]
   Genes: k141_124_47 or k141_38_3 or k141_7_16
   Rhea 28903, 28904; MetaNetX MNXR97135

37. Dodecanoate transport via proton symport (DDCAt2pp)
   Dodecanoate (n-C12:0) [periplasm] + H+ [periplasm] -> Dodecanoate (n-C12:0) [cytosol] + H+ [cytosol]
   MetaNetX MNXR97210

38. Dextrin transport in via proton symport (DEXTRINt2)
   Dextrin [extracellular space] + H+ [extracellular space] -> Dextrin [cytosol] + H+ [cytosol]
   MetaNetX MNXR97260

39. Dihydroxyacetone transport via facilitated diffusion (DHAt)
   Dihydroxyacetone [extracellular space] <-> Dihydroxyacetone [cytosol]
   Genes: k141_75_4
   MetaNetX MNXR97367

40. Dipeptide transport via ABC system  ala asp (DIPEPabc1)
   Ala L asp L [extracellular space] + ATP [cytosol] + H2O [cytosol] -> ADP [cytosol] + Ala L asp L [cytosol] + H+ [cytosol] + Phosphate [cytosol]
   Genes: k141_53_25 or (k141_207_31 and k141_207_33 and k141_207_34 and k141_207_35)
   Rhea 37263, 37264; MetaNetX MNXR97467

41. Dipeptide transport via ABC system  gly glu (DIPEPabc10)
   ATP [cytosol] + Gly glu L [extracellular space] + H2O [cytosol] -> ADP [cytosol] + Gly glu L [cytosol] + H+ [cytosol] + Phosphate [cytosol]
   Genes: k141_53_25 or (k141_207_31 and k141_207_33 and k141_207_34 and k141_207_35)
   MetaNetX MNXR97468

42. Dipeptide transport via ABC system  met ala (DIPEPabc12)
   ATP [cytosol] + H2O [cytosol] + Met L ala L C8H16N2O3S [extracellular space] -> ADP [cytosol] + H+ [cytosol] + Met L ala L C8H16N2O3S [cytosol] + Phosphate [cytosol]
   Genes: k141_53_25 or (k141_207_31 and k141_207_33 and k141_207_34 and k141_207_35)
   MetaNetX MNXR97470

43. Dipeptide transport via ABC system  gly asp (DIPEPabc13)
   ATP [cytosol] + Gly asp L [extracellular space] + H2O [cytosol] -> ADP [cytosol] + Gly asp L [cytosol] + H+ [cytosol] + Phosphate [cytosol]
   Genes: k141_53_25 or (k141_207_31 and k141_207_33 and k141_207_34 and k141_207_35)
   MetaNetX MNXR142734

44. Dipeptide transport via ABC system  gly pro L (DIPEPabc14)
   ATP [cytosol] + Gly pro L C7H12N2O3 [extracellular space] + H2O [cytosol] -> ADP [cytosol] + Gly pro L C7H12N2O3 [cytosol] + H+ [cytosol] + Phosphate [cytosol]
   Genes: k141_53_25 or (k141_207_31 and k141_207_33 and k141_207_34 and k141_207_35)
   MetaNetX MNXR97472

45. Dipeptide transport via ABC system  cgly (DIPEPabc15)
   ATP [cytosol] + Cys Gly [extracellular space] + H2O [cytosol] -> ADP [cytosol] + Cys Gly [cytosol] + H+ [cytosol] + Phosphate [cytosol]
   Genes: k141_53_25 or (k141_207_31 and k141_207_33 and k141_207_34 and k141_207_35)
   MetaNetX MNXR96656

46. Dipeptide transport via ABC system  ala glu (DIPEPabc3)
   Ala L glu L [extracellular space] + ATP [cytosol] + H2O [cytosol] -> ADP [cytosol] + Ala L glu L [cytosol] + H+ [cytosol] + Phosphate [cytosol]
   Genes: k141_53_25 or (k141_207_31 and k141_207_33 and k141_207_34 and k141_207_35)
   MetaNetX MNXR97474

47. Dipeptide transport via ABC system  gly asn (DIPEPabc8)
   ATP [cytosol] + Gly asn L [extracellular space] + H2O [cytosol] -> ADP [cytosol] + Gly asn L [cytosol] + H+ [cytosol] + Phosphate [cytosol]
   Genes: k141_53_25 or (k141_207_31 and k141_207_33 and k141_207_34 and k141_207_35)
   MetaNetX MNXR97479

48. 5-Deoxy-D-ribose transport by diffusion (DRIBtex_1)
   5'-deoxyribose [cytosol] -> 5'-deoxyribose [extracellular space]

49. D-serine transport via proton symport (DSERt2)
   H+ [extracellular space] + D-Serine [extracellular space] -> H+ [cytosol] + D-Serine [cytosol]
   Genes: k141_124_47 or k141_38_3 or k141_7_16
   MetaNetX MNXR97798

50. Iron (II) transport via ABC system (FE2abc)
   ATP [cytosol] + Fe2+ [extracellular space] + H2O [cytosol] -> ADP [cytosol] + Fe2+ [cytosol] + H+ [cytosol] + Phosphate [cytosol]
   Genes: k141_142_73 or k141_179_52 or k141_179_53 or k141_179_54 or k141_179_55 or (k141_142_72 and k141_142_73) or (k141_179_55 and k141_72_9) or (k141_72_7 and k141_72_9) or (k141_179_55 and k141_72_7 and k141_72_8)
   MetaNetX MNXR99504

51. Iron transport from ferric-dicitrate via ABC system (FE3DCITabc)
   ATP [cytosol] + Fe(III)dicitrate [extracellular space] + H2O [cytosol] -> ADP [cytosol] + 2 Citrate [cytosol] + Iron (Fe3+) [cytosol] + H+ [cytosol] + Phosphate [cytosol]
   Genes: k141_72_9

52. Citrate transport via acetate antiport (CITACt)
   Acetate [extracellular space] + Citrate [cytosol] -> Acetate [cytosol] + Citrate [extracellular space]
   Genes: k141_106_68
   MetaNetX MNXR96723

53. Citrate transport in via Mg complex (CITt10)
   Citrate [extracellular space] + H+ [extracellular space] + Magnesium [extracellular space] -> Citrate [cytosol] + H+ [cytosol] + Magnesium [cytosol]
   Genes: k141_48_36
   MetaNetX MNXR96740

54. Magnesium transport in/out via permease (no H+) (MGt5)
   Magnesium [cytosol] <-> Magnesium [extracellular space]
   Genes: k141_133_41 or k141_142_41 or k141_142_67 or k141_175_21 or k141_23_1 or k141_43_22 or k141_47_9
   Rhea 29827, 29828; MetaNetX MNXR101507

55. Isocitrate transport in via Mg complex (ICITt10)
   H+ [extracellular space] + Isocitrate [extracellular space] + Magnesium [extracellular space] -> H+ [cytosol] + Isocitrate [cytosol] + Magnesium [cytosol]
   Genes: k141_48_36
   MetaNetX MNXR100786

56. Magnesium transport via ABC system (MG2abc), EC 3.6.3.2
   ATP [cytosol] + H2O [cytosol] + Magnesium [extracellular space] -> ADP [cytosol] + H+ [cytosol] + Magnesium [cytosol] + Phosphate [cytosol]
   Genes: k141_23_1 or k141_29_39
   Rhea 10260, 10261; MetaNetX MNXR101505

57. Citrate transport in via Mn complex (CITt11)
   Citrate [extracellular space] + H+ [extracellular space] + Manganese [extracellular space] -> Citrate [cytosol] + H+ [cytosol] + Manganese [cytosol]
   Genes: k141_48_36
   MetaNetX MNXR96741

58. Mn2t
   2 H+ [extracellular space] + Manganese [cytosol] -> 2 H+ [cytosol] + Manganese [extracellular space]
   Genes: k141_52_45

59. Manganese transport via ABC system (MNabc), EC 3.6.3.35
   ATP [cytosol] + H2O [cytosol] + Manganese [extracellular space] -> ADP [cytosol] + H+ [cytosol] + Manganese [cytosol] + Phosphate [cytosol]
   Genes: k141_88_19 or (k141_7_14 and k141_7_15) or (k141_114_2 and k141_7_14 and k141_7_15) or (k141_114_3 and k141_7_13 and k141_7_14) or (k141_7_13 and k141_7_14 and k141_7_15)
   Rhea 17365, 17366; MetaNetX MNXR101680

60. Manganese transport in via proton symport (MNt2)
   H+ [extracellular space] + Manganese [extracellular space] -> H+ [cytosol] + Manganese [cytosol]
   Genes: k141_52_45
   Rhea 29007, 29008; MetaNetX MNXR101681

61. Citrate transport in via Ni complex (CITt12)
   Citrate [extracellular space] + H+ [extracellular space] + Nickel [extracellular space] -> Citrate [cytosol] + H+ [cytosol] + Nickel [cytosol]
   Genes: k141_48_36
   MetaNetX MNXR96742

62. Nickel transport in/out via permease(noH+) (NIt5)
   Nickel [cytosol] <-> Nickel [extracellular space]
   Rhea 29831, 29832; MetaNetX MNXR101958

63. Nickel transport via ABC system (NIabc), EC 3.6.3.24
   ATP [cytosol] + H2O [cytosol] + Nickel [extracellular space] -> ADP [cytosol] + H+ [cytosol] + Nickel [cytosol] + Phosphate [cytosol]
   Genes: k141_179_43 or k141_29_41 or k141_47_5
   Rhea 15557, 15558; MetaNetX MNXR101959

64. Citrate transport in via Co complex (CITt13)
   Citrate [extracellular space] + Co2+ [extracellular space] + H+ [extracellular space] -> Citrate [cytosol] + Co2+ [cytosol] + H+ [cytosol]
   Genes: k141_48_36
   MetaNetX MNXR96743

65. Cobalt (Co+2) transport via diffusion (extracellular to cytoplasm) (COBALTt5)
   Co2+ [cytosol] <-> Co2+ [extracellular space]
   Genes: k141_133_41 or k141_175_21 or k141_23_1 or k141_43_22 or k141_47_9
   Rhea 28578, 28579; MetaNetX MNXR96821

66. Cobalt transport via ABC system (COabc)
   ATP [cytosol] + Co2+ [extracellular space] + H2O [cytosol] -> ADP [cytosol] + Co2+ [cytosol] + H+ [cytosol] + Phosphate [cytosol]
   Genes: k141_149_34 or k141_179_31 or k141_47_5 or (k141_179_30 and k141_179_31 and k141_179_32)
   Rhea 32779, 32780; MetaNetX MNXR96862

67. Citrate transport in via Ca complex (CITt14)
   Calcium [extracellular space] + Citrate [extracellular space] + H+ [extracellular space] -> Calcium [cytosol] + Citrate [cytosol] + H+ [cytosol]
   Genes: k141_48_36
   MetaNetX MNXR96744

68. Calcium efflux  via ABC system (CA2abc1), EC 3.6.3.8
   ATP [cytosol] + Calcium [cytosol] + H2O [cytosol] -> ADP [cytosol] + Calcium [extracellular space] + H+ [cytosol] + Phosphate [cytosol]
   Genes: k141_11_61 or k141_192_5 or k141_99_7
   Rhea 18105, 18106; MetaNetX MNXR96435

69. Citrate transport in via Zn complex (CITt15)
   Citrate [extracellular space] + H+ [extracellular space] + Zinc [extracellular space] -> Citrate [cytosol] + H+ [cytosol] + Zinc [cytosol]
   Genes: k141_48_36
   MetaNetX MNXR96745

70. Iron  III  dicitrate transport via ABC system (FEDCabc)
   ATP [cytosol] + 2 Citrate [extracellular space] + Iron (Fe3+) [extracellular space] + H2O [cytosol] -> ADP [cytosol] + 2 Citrate [cytosol] + Iron (Fe3+) [cytosol] + H+ [cytosol] + Phosphate [cytosol]
   Genes: k141_176_28 or k141_179_52 or k141_37_9 or k141_72_9
   MetaNetX MNXR99538

71. Iron (III) transport via ABC system (FE3abc), EC 3.6.3.30
   ATP [cytosol] + Iron (Fe3+) [extracellular space] + H2O [cytosol] -> ADP [cytosol] + Iron (Fe3+) [cytosol] + H+ [cytosol] + Phosphate [cytosol]
   Genes: k141_114_3 or k141_149_26 or k141_179_52 or k141_37_9 or k141_48_21 or k141_72_8 or k141_7_15 or (k141_114_3 and k141_179_52) or (k141_114_3 and k141_72_8) or (k141_171_34 and k141_72_8) or (k141_179_52 and k141_48_21) or (k141_179_52 and k141_7_15) or (k141_48_21 and k141_72_8) or (k141_72_7 and k141_72_9) or (k141_72_8 and k141_7_15)
   Rhea 12332, 12333; MetaNetX MNXR99525

72. D-fructose transport via PEP:Pyr PTS (FRUpts)
   D-Fructose [extracellular space] + Phosphoenolpyruvate [cytosol] -> D-Fructose 1-phosphate [cytosol] + Pyruvate [cytosol]
   Genes: k141_133_25 or k141_155_15 or (k141_175_8 and k141_175_9) or (k141_28_4 and k141_28_5) or (k141_55_3 and k141_55_4) or (k141_105_53 and k141_105_54 and k141_133_25) or (k141_105_53 and k141_105_54 and k141_133_26) or (k141_105_53 and k141_105_54 and k141_133_27) or (k141_105_53 and k141_105_54 and k141_155_15) or (k141_133_25 and k141_133_27 and k141_193_9) or (k141_137_8 and k141_193_10 and k141_193_9) or (k141_193_10 and k141_193_8 and k141_193_9) or (k141_137_7 and k141_137_8 and k141_193_10 and k141_193_9) or (k141_105_53 and k141_105_54 and k141_137_10 and k141_137_7 and k141_137_8 and k141_137_9)
   MetaNetX MNXR99661

73. Fumarate reversible transport via symport (FUMt2r)
   Fumarate [extracellular space] + H+ [extracellular space] -> Fumarate [cytosol] + H+ [cytosol]
   Genes: k141_108_35
   MetaNetX MNXR99713

74. D-galactonate transport via proton symport, reversible (GALCTNt2r)
   D-Galactonate [extracellular space] + H+ [extracellular space] -> D-Galactonate [cytosol] + H+ [cytosol]
   Genes: k141_140_12
   Rhea 29835, 29836; MetaNetX MNXR99960

75. Galactarate transport in via proton symport (GALCTRt2)
   D Galactarate [extracellular space] + H+ [extracellular space] -> D Galactarate [cytosol] + H+ [cytosol]
   Genes: k141_140_12
   MetaNetX MNXR99962

76. Galactomannan transport via ABC system (GALMAN4abc)
   ATP [cytosol] + Galactomannan(n=4 repeat units mannose, alpha-1,4 man) [extracellular space] + H2O [cytosol] -> ADP [cytosol] + Galactomannan(n=4 repeat units mannose, alpha-1,4 man) [cytosol] + H+ [cytosol] + Phosphate [cytosol]
   Genes: k141_207_31 and k141_207_33 and k141_207_34 and k141_207_35 and k141_207_36
   MetaNetX MNXR99989

77. Galactomannan transport via ABC system (GALMAN6abc)
   ATP [cytosol] + Galactomannan(n=6 repeat units mannose, alpha-1,4 man) [extracellular space] + H2O [cytosol] -> ADP [cytosol] + Galactomannan(n=6 repeat units mannose, alpha-1,4 man) [cytosol] + H+ [cytosol] + Phosphate [cytosol]
   Genes: k141_207_31 and k141_207_33 and k141_207_34 and k141_207_35 and k141_207_36
   MetaNetX MNXR99994

78. Galactitol transport via PEP:Pyr PTS (GALTpts)
   Galactitol [extracellular space] + Phosphoenolpyruvate [cytosol] -> Galactitol 1-phosphate [cytosol] + Pyruvate [cytosol]
   Genes: (k141_105_53 and k141_105_54) or (k141_163_13 and k141_200_11) or (k141_163_13 and k141_200_11 and k141_200_13) or (k141_163_25 and k141_200_11 and k141_200_13) or (k141_105_53 and k141_105_54 and k141_163_13 and k141_200_11)
   MetaNetX MNXR100018

79. D-galacturonate transport via proton symport, reversible (GALURt2r)
   D-Galacturonate [extracellular space] + H+ [extracellular space] -> D-Galacturonate [cytosol] + H+ [cytosol]
   Genes: k141_140_12
   MetaNetX MNXR100020

80. D-galactose transport via ABC system (GALabc), EC 3.6.3.17
   ATP [cytosol] + D-Galactose [extracellular space] + H2O [cytosol] -> ADP [cytosol] + D-Galactose [cytosol] + H+ [cytosol] + Phosphate [cytosol]
   Genes: k141_31_55
   MetaNetX MNXR100023

81. D galactose transport in via proton symport (GALt2)
   D-Galactose [extracellular space] + H+ [extracellular space] -> D-Galactose [cytosol] + H+ [cytosol]
   Genes: k141_142_24
   Rhea 29019, 29020; MetaNetX MNXR100026

82. D-glucosamine transport via PEP:Pyr PTS (GAMpts)
   D-Glucosamine [extracellular space] + Phosphoenolpyruvate [cytosol] -> D-Glucosamine 6-phosphate [cytosol] + Pyruvate [cytosol]
   Genes: k141_124_57 or k141_29_14 or (k141_105_53 and k141_105_54) or (k141_105_53 and k141_105_54 and k141_22_5)
   MetaNetX MNXR100034

83. D gluconate transport via proton symport (GLCNt2ir)
   D Gluconate [extracellular space] + H+ [extracellular space] -> D Gluconate [cytosol] + H+ [cytosol]
   Rhea 28831, 28832; MetaNetX MNXR100209

84. D-glucuronate transport via proton symport, reversible (GLCURt2r)
   D-Glucuronate [extracellular space] + H+ [extracellular space] -> D-Glucuronate [cytosol] + H+ [cytosol]
   Genes: k141_140_12 or k141_29_8
   Rhea 28955, 28956; MetaNetX MNXR100234

85. D-glucose transport via ABC system (GLCabc), EC 3.6.3.17
   ATP [cytosol] + D-Glucose [extracellular space] + H2O [cytosol] -> ADP [cytosol] + D-Glucose [cytosol] + H+ [cytosol] + Phosphate [cytosol]
   Genes: k141_11_53 or k141_31_55 or (k141_11_53 and k141_11_54 and k141_193_1) or (k141_193_1 and k141_31_54 and k141_31_55)
   MetaNetX MNXR100236

86. D-glucose transport via PEP:Pyr PTS (GLCpts)
   D-Glucose [extracellular space] + Phosphoenolpyruvate [cytosol] -> D-Glucose 6-phosphate [cytosol] + Pyruvate [cytosol]
   Genes: k141_200_90 or k141_29_14 or k141_48_16 or (k141_29_4 and k141_33_49) or (k141_105_53 and k141_105_54 and k141_133_25) or (k141_105_53 and k141_105_54 and k141_133_26) or (k141_105_53 and k141_105_54 and k141_133_27) or (k141_105_53 and k141_105_54 and k141_22_5) or (k141_105_53 and k141_105_54 and k141_141_8 and k141_22_5) or (k141_105_53 and k141_105_54 and k141_22_5 and k141_29_5)
   MetaNetX MNXR100237

87. L-glutamine transport via ABC system (GLNabc), EC 3.6.3.21
   ATP [cytosol] + L-Glutamine [extracellular space] + H2O [cytosol] -> ADP [cytosol] + L-Glutamine [cytosol] + H+ [cytosol] + Phosphate [cytosol]
   Genes: k141_0_13 or k141_0_14 or k141_105_34 or k141_127_6 or k141_143_18 or k141_207_23 or k141_207_24 or (k141_0_14 and k141_53_15) or (k141_88_16 and k141_88_17) or (k141_53_15 and k141_53_16 and k141_53_17 and k141_53_18)
   Rhea 29895, 29896; MetaNetX MNXR100258

88. Glucan transport via ATP transporter (GLUCAN2abc)
   ATP [cytosol] + Beta-1,3/1,4-glucan (Barley, n=6, Glc beta1->3,4 Glc) [extracellular space] + H2O [cytosol] -> ADP [cytosol] + Beta-1,3/1,4-glucan (Barley, n=6, Glc beta1->3,4 Glc) [cytosol] + H+ [cytosol] + Phosphate [cytosol]
   MetaNetX MNXR100279

89. Glucan transport via ATP transporter (GLUCANabc)
   ATP [cytosol] + Beta-1,3/1,4-glucan (Barley, n=4, Glc beta1->3,4 Glc) [extracellular space] + H2O [cytosol] -> ADP [cytosol] + Beta-1,3/1,4-glucan (Barley, n=4, Glc beta1->3,4 Glc) [cytosol] + H+ [cytosol] + Phosphate [cytosol]
   MetaNetX MNXR100280

90. L-glutamate transport via ABC system (GLUabc), EC 3.6.3.21
   ATP [cytosol] + L-Glutamate [extracellular space] + H2O [cytosol] -> ADP [cytosol] + L-Glutamate [cytosol] + H+ [cytosol] + Phosphate [cytosol]
   Genes: k141_0_13 or k141_0_14 or k141_105_34 or k141_207_23 or k141_207_24 or (k141_0_13 and k141_0_14) or (k141_105_34 and k141_105_35) or (k141_53_15 and k141_53_16 and k141_53_18)
   Rhea 29035, 29036; MetaNetX MNXR100299

91. L glutamate transport via proton symport  reversible (GLUt2r)
   L-Glutamate [extracellular space] + H+ [extracellular space] -> L-Glutamate [cytosol] + H+ [cytosol]
   Genes: k141_174_6
   MetaNetX MNXR100300

92. Na+/glutamate symport (GLUt4)
   L-Glutamate [extracellular space] + Sodium [extracellular space] -> L-Glutamate [cytosol] + Sodium [cytosol]
   Genes: k141_108_35 or k141_174_6
   Rhea 29031, 29032; MetaNetX MNXR100285

93. Glycine betaine transport via ABC system (GLYBabc)
   ATP [cytosol] + Glycine betaine [extracellular space] + H2O [cytosol] -> ADP [cytosol] + Glycine betaine [cytosol] + H+ [cytosol] + Phosphate [cytosol]
   Genes: k141_31_58 or (k141_142_76 and k141_142_77) or (k141_31_57 and k141_31_58) or (k141_31_57 and k141_99_4) or (k141_99_1 and k141_99_2 and k141_99_3 and k141_99_4)
   Rhea 32783, 32784; MetaNetX MNXR100314

94. Sn-Glycerol 3-phosphate transport via ABC system (GLYC3Pabc), EC 3.6.3.20
   ATP [cytosol] + Glycerol 3-phosphate [extracellular space] + H2O [cytosol] -> ADP [cytosol] + Glycerol 3-phosphate [cytosol] + H+ [cytosol] + Phosphate [cytosol]
   Genes: (k141_11_53 and k141_44_12) or (k141_11_53 and k141_11_54 and k141_193_1)
   Rhea 21668, 21669; MetaNetX MNXR100320

95. Gly-Cys ABC transporters (GLYCYSabc)
   ATP [cytosol] + Gly-Cys [extracellular space] + H2O [cytosol] -> ADP [cytosol] + Gly-Cys [cytosol] + Phosphate [cytosol]
   Genes: k141_53_25

96. Dipeptide transport via ABC system gly-gln (GLYGLNtr)
   ATP [cytosol] + Gly-Gln [extracellular space] + H2O [cytosol] -> ADP [cytosol] + Gly-Gln [cytosol] + H+ [cytosol] + Phosphate [cytosol]
   Genes: k141_53_25

97. Tripeptide transport (GLYGLYGLNtr)
   ATP [cytosol] + Glycine-glycine-glutamine tripeptide [extracellular space] + H2O [cytosol] -> ADP [cytosol] + Glycine-glycine-glutamine tripeptide [cytosol] + H+ [cytosol] + Phosphate [cytosol]
   Genes: k141_53_25

98. Gly-Leu ABC transporters (GLYLEUtr)
   ATP [cytosol] + Gly-Leu [extracellular space] + H2O [cytosol] -> ADP [cytosol] + Gly-Leu [cytosol] + Phosphate [cytosol]
   Genes: k141_53_25

99. Dipeptide transport via ABC system gly-met (GLYMETtr)
   ATP [cytosol] + Gly-Met [extracellular space] + H2O [cytosol] -> ADP [cytosol] + Gly-Met [cytosol] + H+ [cytosol] + Phosphate [cytosol]
   Genes: k141_53_25

100. Gly-Phe ABC transporters (GLYPHEtr)
   ATP [cytosol] + Gly-Phe [extracellular space] + H2O [cytosol] -> ADP [cytosol] + Gly-Phe [cytosol] + Phosphate [cytosol]
   Genes: k141_53_25

101. Gly-Try ABC transporters (GLYTYRabc)
   ATP [cytosol] + Gly-Tyr [extracellular space] + H2O [cytosol] -> ADP [cytosol] + Gly-Tyr [cytosol] + Phosphate [cytosol]
   Genes: k141_53_25

102. Glycine transport via ABC system (GLYabcpp)
   ATP [cytosol] + Glycine [periplasm] + H2O [cytosol] -> ADP [cytosol] + Glycine [cytosol] + H+ [cytosol] + Phosphate [cytosol]
   Genes: (k141_105_35 and k141_88_16) or (k141_108_4 and k141_108_5 and k141_108_6 and k141_108_7)
   MetaNetX MNXR100367

103. Glutathione transport (GTHRDt2_1)
   ATP [cytosol] + Reduced glutathione [extracellular space] + H2O [cytosol] -> ADP [cytosol] + Reduced glutathione [cytosol] + H+ [cytosol] + Phosphate [cytosol]
   Genes: k141_179_41 or k141_31_66 or (k141_0_14 and k141_105_35) or (k141_179_43 and k141_31_66)

104. H2s transport (diffusion) (H2St1)
   Hydrogen sulfide [cytosol] <-> Hydrogen sulfide [extracellular space]
   Genes: none (spontaneous)
   MetaNetX MNXR100494

105. Bicarbonate transport via ABC (HCO3abc)
   ATP [cytosol] + H2O [cytosol] + Bicarbonate [extracellular space] -> ADP [cytosol] + H+ [cytosol] + Bicarbonate [cytosol] + Phosphate [cytosol]
   Genes: k141_31_62
   MetaNetX MNXR96227

106. Heme transport via ABC system (HEMEti), EC 3.6.3.41
   ATP [cytosol] + H2O [cytosol] + Protoheme [extracellular space] -> ADP [cytosol] + H+ [cytosol] + Protoheme [cytosol] + Phosphate [cytosol]
   Genes: k141_72_8
   Rhea 19261, 19262; MetaNetX MNXR100597

107. Hexanesulfonate transport via ABC system (HEXSabc)
   ATP [cytosol] + H2O [cytosol] + Hexanesulfonate [extracellular space] -> ADP [cytosol] + H+ [cytosol] + Hexanesulfonate [cytosol] + Phosphate [cytosol]
   Genes: k141_31_62
   MetaNetX MNXR100620

108. L-histidine transport via ABC system (HISabc), EC 3.6.3.21
   ATP [cytosol] + H2O [cytosol] + L-Histidine [extracellular space] -> ADP [cytosol] + H+ [cytosol] + L-Histidine [cytosol] + Phosphate [cytosol]
   Genes: k141_0_13 or k141_0_14 or k141_105_34 or k141_124_40 or k141_207_23 or k141_207_24 or k141_53_17
   Rhea 29891, 29892; MetaNetX MNXR100644